Glutamate metabolism in Klebsiella pneumoniae VAKPC309
Subsystem of AGORA2 Klebsiella pneumoniae VAKPC309, a genome-scale metabolic model of Klebsiella pneumoniae VAKPC309, version 2.01. It holds 13 reactions and 18 genes.
Reactions are grouped by the subsystem they have in other AGORA2 strains.

1. D-Glutamate hydro-lyase (cyclizing) (GLUHL)
   D-Glutamate ⇌ 5-Oxo-D-proline + H2O  (cytoplasm)
   Genes: HK50_RS10560

2. glutamate racemase (GLUR), EC 5.1.1.3
   D-Glutamate ⇌ L-glutamate  (cytoplasm)
   Genes: 1284832.3.3060.peg

3. L-Alanine Transaminase (ALATA_L), EC 2.6.1.2
   2-Oxoglutarate + L-alanine ⇌ L-glutamate + Pyruvate  (cytoplasm)
   Genes: 1284832.3.2595.peg

4. ATP:L-glutamate 1-phosphotransferase (G1PT)
   ATP + L-glutamate + H+ ⇌ ADP + L-Glutamyl 1-phosphate  (cytoplasm)
   Genes: HK50_RS09030 or WP_002916508.1

5. Glutamine Synthetase (GLNS), EC 6.3.1.2
   ATP + L-glutamate + Ammonium → ADP + L-glutamine + H+ + phosphate  (cytoplasm)
   Genes: 1284832.3.72_18.peg

6. glutaminase (GLUN), EC 1.4.1.13, 1.4.7.1, 3.5.1.2, 3.5.1.38, 4.3.3.6, 6.3.4.2, 6.3.5.2, 6.3.5.4, 6.3.5.5
   L-glutamine + H2O → L-glutamate + Ammonium  (cytoplasm)
   Genes: 1284832.3.3976.peg

7. Glutamate Decarboxylase (GLUDC), EC 4.1.1.15
   L-glutamate + H+ → 4-Aminobutanoate + CO2  (cytoplasm)
   Genes: WP_002916576.1

8. 4-aminobutyrate transaminase (ABTA), EC 2.6.1.19
   4-Aminobutanoate + 2-Oxoglutarate → L-glutamate + Succinic semialdehyde  (cytoplasm)
   Genes: HK50_RS04665 or HK50_RS22590

9. glutamate dehydrogenase (NADP) (GLUDy), EC 1.4.1.4
   L-glutamate + H2O + NADP+ ⇌ 2-Oxoglutarate + H+ + NADPH + Ammonium  (cytoplasm)
   Genes: 1284832.3.261_8.peg

10. L-Glutamate:NADP+ oxidoreductase (transaminating) (GLUOX), EC 1.4.1.13
   2 L-glutamate + NADP+ ⇌ 2-Oxoglutarate + L-glutamine + H+ + NADPH  (cytoplasm)
   Genes: (HK50_RS21695 or HK50_RS12175) and HK50_RS21690

11. glutamate synthase (NADH2) (GLUSx), EC 1.4.1.13
   2-Oxoglutarate + L-glutamine + H+ + NADH → 2 L-glutamate + NAD+  (cytoplasm)
   Genes: 1284832.3.2870_2.peg or 1284832.3.981_2.peg or 1284832.3.982_1.peg

12. 1-pyrroline-5-carboxylate dehydrogenase (P5CD), EC 1.5.1.12
   1-Pyrroline-5-carboxylate + 2 H2O + NAD+ → L-glutamate + H+ + NADH  (cytoplasm)
   Genes: HK50_RS21925

13. 1-pyrroline-5-carboxylate dehydrogenase (PUTA3), EC 1.5.1.12
   L-Glutamate 5-semialdehyde + H2O + NAD+ → L-glutamate + 2 H+ + NADH  (cytoplasm)
   Genes: HK50_RS21925